One subsystem of BiGGr 562_22334, a genome-scale metabolic model of Escherichia coli (genome 562.22334): 3 reactions and 2 genes.
The model file names no subsystems; reactions are grouped by the subsystem or pathway that their identifiers have in BiGG, VMH, KEGG or MetaCyc, so a group may be only a fragment of its pathway.

1. guanylate cyclase, EC 4.6.1.1, 4.6.1.2
   GTP(4-) => 3',5'-cyclic GMP(1-) + diphosphate(3-)  (cytosol)

2. guanosine-5'-triphosphate,3'-diphosphate diphosphatase, EC 3.6.1.11, 3.6.1.40
   guanosine 3'-diphosphate 5'-triphosphate(7-) + H2O => hydron + phosphate + guanosine 3',5'-bis(diphosphate)(6-)  (cytosol)
   Genes: ECAIKINI_02711

3. guanine deaminase, EC 3.5.4.3
   guanine + H2O + hydron => ammonium + 7H-xanthine  (cytosol)
   Genes: ECAIKINI_01756

Subsystem: Purine metabolism